De Novo Triacylglycerol Biosynthesis TG(19:0/21:0/14:0) (SMP0104569, PW105610)

Organism: Rattus norvegicus
Category: Metabolic

Summary:
A triglyceride (TG, triacylglycerol, TAG, or triacylglyceride) is an ester derived from glycerol and three fatty acids. Triglycerides are the main constituents of body fat in humans and other animals, as well as vegetable fat. They are also present in the blood to enable the bidirectional transference of adipose fat and blood glucose from the liver, and are a major component of human skin oils (Wikipedia). De novo biosynthesis of triglycerides is also known as the phosphatidic acid pathway, and it is mainly associated with the liver and adipose tissue. All membrane-localized enzymes are coloured dark green in the image. First, dihydroxyacetone phosphate (or glycerone phosphate) from glycolysis is used by the cytosolic enzyme glycerol-3-phosphate dehydrogenase [NAD(+)] to synthesize sn-glycerol 3-phosphate. Second, the mitochondrial outer membrane enzyme glycerol-3-phosphate acyltransferase esterifies an acyl-group to the sn-1 position of sn-glycerol 3-phosphate to form 1-acyl-sn-glycerol 3-phosphate (lysophosphatidic acid or LPA). The next three steps are localized to the endoplasmic reticulum membrane. The enzyme 1-acyl-sn-glycerol-3-phosphate acyltransferase converts LPA into phosphatidic acid (1,2-diacyl-sn-glycerol 3-phosphate) by esterifying an acyl-group to the sn-2 position of the glycerol backbone. Next, magnesium-dependent phosphatidate phosphatase catalyzes the conversion of phosphatidic acid into diacylglycerol. Last, the enzyme diacylglycerol O-acyltransferase synthesizes triacylglycerol from diacylglycerol and a fatty acyl-CoA.

Reactions:
1. NADH + Dihydroxyacetone phosphate + Hydrogen Ion => NAD + Glycerol 3-phosphate; catalysed by Glycerol-3-phosphate dehydrogenase [NAD(+)], cytoplasmic (Gpd1l)
2. Nonadecanoyl-CoA + Glycerol 3-phosphate => Coenzyme A + LPA(19:0/0:0); catalysed by Glycerol-3-phosphate acyltransferase 2, mitochondrial (Gpat2)
3. Transport: LPA(19:0/0:0) [Mitochondrial Outer Membrane] => LPA(19:0/0:0) [Endoplasmic Reticulum Membrane]
4. Heneicosanoyl-CoA + LPA(19:0/0:0) => Coenzyme A + PA(19:0/21:0); catalysed by 1-acylglycerol-3-phosphate O-acyltransferase 1
5. Water + PA(19:0/21:0) => DG(19:0/21:0/0:0) + Phosphate; catalysed by Lipin 2
6. DG(19:0/21:0/0:0) + Tetradecanoyl-CoA => Coenzyme A + TG(19:0/21:0/14:0); catalysed by Diacylglycerol O-acyltransferase (Dgat1)

Linked pathways:
Glycolysis via Dihydroxyacetone phosphate

Proteins:
Glycerol-3-phosphate dehydrogenase [NAD(+)] (Gpd1l, D3ZAP9); Glycerol-3-phosphate acyltransferase 2, mitochondrial (Gpat2, D3ZI76); 1-acylglycerol-3-phosphate O-acyltransferase 1; Lipin 2; Diacylglycerol O-acyltransferase 1 (Dgat1, Q9ERM3)

Metabolites:
Coenzyme A; DG(19:0/21:0/0:0); Dihydroxyacetone phosphate; Glycerol 3-phosphate; Heneicosanoyl-CoA; Hydrogen Ion; LPA(19:0/0:0); NAD; NADH; Nonadecanoyl-CoA; PA(19:0/21:0); Phosphate; TG(19:0/21:0/14:0); Tetradecanoyl-CoA; Water